Pathway: Degradation of flavonoids - Burkholderia pseudomallei 668
KEGG pathway bpd00946
Organism: Burkholderia pseudomallei 668 (Prokaryotes > Bacteria > Betaproteobacteria > Burkholderia)
Genes are placed on KEGG's reference pathway by orthology. The organism may not use every step.
Class: Metabolism > Biosynthesis of other secondary metabolites

## Reactions
- Daidzin => Daidzein. Daidzin + H2O <=> Daidzein + beta-D-Glucose (R13051, EC 3.2.1.21). Catalysed by beta-glucosidase: BURPS668_A2327, BURPS668_A2328.
- Genistin => Genistein. Genistin + H2O <=> Genistein + beta-D-Glucose (R13052, EC 3.2.1.21). Catalysed by beta-glucosidase: BURPS668_A2327, BURPS668_A2328.
- Isoquercitrin => Quercetin. Isoquercitrin + H2O <=> Quercetin + beta-D-Glucose (R13065, EC 3.2.1.21). Catalysed by beta-glucosidase: BURPS668_A2327, BURPS668_A2328.
- Naringenin 7-O-beta-D-glucoside => Naringenin. Naringenin 7-O-beta-D-glucoside + H2O <=> Naringenin + beta-D-Glucose (R13081, EC 3.2.1.21). Catalysed by beta-glucosidase: BURPS668_A2327, BURPS668_A2328.
